# De Novo Triacylglycerol Biosynthesis TG(i-20:0/18:0/i-21:0) (SMP0040066, PW040970)

Organism: Homo sapiens
Category: Metabolic

## Steps
1. NADH + Dihydroxyacetone phosphate + Hydrogen Ion => NAD + Glycerol 3-phosphate; catalyst: Glycerol-3-phosphate dehydrogenase [NAD(+)], cytoplasmic (GPD1)
2. Isoeicosanoyl-CoA + Glycerol 3-phosphate => Coenzyme A + LPA(i-20:0/0:0); catalyst: Glycerol-3-phosphate acyltransferase 1, mitochondrial (GPAM)
3. LPA(i-20:0/0:0) + Stearoyl-CoA => Coenzyme A + PA(i-20:0/18:0); catalyst: 1-acyl-sn-glycerol-3-phosphate acyltransferase alpha (AGPAT1)
4. PA(i-20:0/18:0) + Water => DG(i-20:0/18:0/0:0) + Phosphate; catalyst: Phosphatidate phosphatase LPIN1 (LPIN1)
5. Isoheneicosanoyl-CoA + DG(i-20:0/18:0/0:0) => Coenzyme A + TG(i-20:0/18:0/i-21:0); catalyst: Diacylglycerol O-acyltransferase 1 (DGAT1)

## Linked pathways
Glycolysis via Dihydroxyacetone phosphate

## Proteins
Glycerol-3-phosphate acyltransferase 1, mitochondrial (GPAM, Q9HCL2); Glycerol-3-phosphate dehydrogenase [NAD(+)], cytoplasmic (GPD1, P21695); 1-acyl-sn-glycerol-3-phosphate acyltransferase alpha (AGPAT1, Q99943); Diacylglycerol O-acyltransferase 1 (DGAT1, O75907); Phosphatidate phosphatase LPIN1 (LPIN1, Q14693)

## Metabolites
Coenzyme A; DG(i-20:0/18:0/0:0); Dihydroxyacetone phosphate; Glycerol 3-phosphate; Hydrogen Ion; Isoeicosanoyl-CoA; Isoheneicosanoyl-CoA; LPA(i-20:0/0:0); NAD; NADH; PA(i-20:0/18:0); Phosphate; Stearoyl-CoA; TG(i-20:0/18:0/i-21:0); Water

## Summary
A triglyceride (TG, triacylglycerol, TAG, or triacylglyceride) is an ester derived from glycerol and three fatty acids. Triglycerides are the main constituents of body fat in humans and other animals, as well as vegetable fat. They are also present in the blood to enable the bidirectional transference of adipose fat and blood glucose from the liver, and are a major component of human skin oils. (Wikipedia) De novo biosynthesis of triglycerides is also known as the phosphatidic acid pathway, and it is mainly associated with the liver and adipose tissue. All membrane-localized enzymes are coloured dark green in the image. First, dihydroxyacetone phosphate (or glycerone phosphate) from glycolysis is used by the cytosolic enzyme glycerol-3-phosphate dehydrogenase [NAD(+)] to synthesize sn-glycerol 3-phosphate. Second, the mitochondrial outer membrane enzyme glycerol-3-phosphate acyltransferase esterifies an acyl-group to the sn-1 position of sn-glycerol 3-phosphate to form 1-acyl-sn-glycerol 3-phosphate (lysophosphatidic acid or LPA). The next three steps are localized to the endoplasmic reticulum membrane. The enzyme 1-acyl-sn-glycerol-3-phosphate acyltransferase converts LPA into phosphatidic acid (1,2-diacyl-sn-glycerol 3-phosphate) by esterifying an acyl-group to the sn-2 position of the glycerol backbone. Next, magnesium-dependent phosphatidate phosphatase catalyzes the conversion of phosphatidic acid into diacylglycerol. Last, the enzyme diacylglycerol O-acyltransferase synthesizes triacylglycerol from diacylglycerol and a fatty acyl-CoA.

## References
PMID 18238778, PMID 21873652, PMID 16214399, PMID 8944226, PMID 24549054, PMID 7772607, PMID 14702039, PMID 17974005